A KEGG organism pathway
Organism: Pseudoalteromonas sp. SD03 (Prokaryotes > Bacteria > other Gammaproteobacteria > Pseudoalteromonas)
Genes are placed on KEGG's reference pathway by orthology. The organism may not use every step.
Only part of this genome's gene assignments is listed here.

## Reactions
* D-Glucose 1-phosphate <=> D-Glucose 6-phosphate (R08639, EC 5.4.2.2). Catalysed by phosphoglucomutase: pgm (ABZP26_08805).

Name of this pathway: Streptomycin biosynthesis - Pseudoalteromonas sp. SD03
KEGG pathway pssd00521
Class: Metabolism > Biosynthesis of other secondary metabolites

Streptomycin is an aminocyclitol-aminoglycoside antibiotic produced by Streptomyces griseus. Streptomycin consists of aminocyclitol (streptidine), 6-deoxyhexose (streptose), and N-methyl-L-glucosamine moieties, which are formed by independent biosynthetic pathways. All of the moieties are derived from D-glucose. The streptidine moiety is synthesized via myo-inositol, which is then oxidized at C-1 and transaminated to give scyllo-inosamine. After phosphorylation, the compound is transamidinated by arginine. The same procedure is repeated at the C-3 position. The streptose moiety is made from D-glucose via a dTDP-glucose pathway. The exact biosynthetic route for the N-methyl-L-glucosamine moiety is unknown, though the biosynthetic gene cluster have been proposed.
